ecMouseGEM_batch (ecModels, model): Beta oxidation of di-unsaturated fatty acids (n-6) (mitochondrial)
Organism: an organism that the file does not name
46 reactions and 16 genes.

- FAD + linoleoyl-CoA -> pmet_MA-R03275 in the mitochondria. (arm), encoded by Acad9 or Acadl or Acadm or Acadvl.
- 6.825e-06 prot_Q8JZN5 [cytosol] + pmet_MA-R03275 [mitochondria] -> FADH2 [mitochondria] + trans,cis,cis-2,9,12-octadecatrienoyl-CoA [mitochondria]. (No1), encoded by Acad9.
- H2O [mitochondria] + trans,cis,cis-2,9,12-octadecatrienoyl-CoA [mitochondria] + 4.9017e-08 prot_Q8BH95 [cytosol] + 4.9017e-08 prot_Q8BMS1 [cytosol] + 4.9017e-08 prot_Q9DBM2 [cytosol] -> (3S)-3-hydroxylinoleoyl-CoA [mitochondria]. (No1), encoded by Echs1 and Ehhadh and Hadha.
- (3S)-3-hydroxylinoleoyl-CoA [mitochondria] + NAD+ [mitochondria] + 1.5288e-07 prot_Q8BMS1 [cytosol] + 1.5288e-07 prot_O08756 [cytosol] + 1.5288e-07 prot_Q61425 [cytosol] -> 3-oxolinoleoyl-CoA [mitochondria] + H+ [mitochondria] + NADH [mitochondria]. (No1), encoded by Hadh and Hadha and Hsd17b10.
- 3-oxolinoleoyl-CoA [mitochondria] + CoA [mitochondria] + 1.8769e-05 prot_Q8BMS1 [cytosol] + 1.8769e-05 prot_Q8BWT1 [cytosol] + 1.8769e-05 prot_Q99JY0 [cytosol] -> acetyl-CoA [mitochondria] + cis,cis-palmito-7,10-dienoyl-CoA [mitochondria]. (No1), encoded by Acaa2 and Hadha and Hadhb.
- cis,cis-palmito-7,10-dienoyl-CoA + FAD -> pmet_MA-R03280 in the mitochondria. (arm), encoded by Acad9 or Acadl or Acadm or Acadvl.
- 6.825e-06 prot_Q8JZN5 [cytosol] + pmet_MA-R03280 [mitochondria] -> FADH2 [mitochondria] + trans,cis,cis-2,7,10-hexadecatrienoyl-CoA [mitochondria]. (No1), encoded by Acad9.
- H2O [mitochondria] + trans,cis,cis-2,7,10-hexadecatrienoyl-CoA [mitochondria] + 4.9017e-08 prot_Q8BH95 [cytosol] + 4.9017e-08 prot_Q8BMS1 [cytosol] + 4.9017e-08 prot_Q9DBM2 [cytosol] -> (3S)-3-hydroxy-cis,cis-palmito-7,10-dienoyl-CoA [mitochondria]. (No1), encoded by Echs1 and Ehhadh and Hadha.
- (3S)-3-hydroxy-cis,cis-palmito-7,10-dienoyl-CoA [mitochondria] + NAD+ [mitochondria] + 1.5288e-07 prot_Q8BMS1 [cytosol] + 1.5288e-07 prot_O08756 [cytosol] + 1.5288e-07 prot_Q61425 [cytosol] -> 3-oxo-cis,cis-7,10-hexadecadienoyl-CoA [mitochondria] + H+ [mitochondria] + NADH [mitochondria]. (No1), encoded by Hadh and Hadha and Hsd17b10.
- 3-oxo-cis,cis-7,10-hexadecadienoyl-CoA [mitochondria] + CoA [mitochondria] + 1.8769e-05 prot_Q8BMS1 [cytosol] + 1.8769e-05 prot_Q8BWT1 [cytosol] + 1.8769e-05 prot_Q99JY0 [cytosol] -> acetyl-CoA [mitochondria] + cis,cis-myristo-5,8-dienoyl-CoA [mitochondria]. (No1), encoded by Acaa2 and Hadha and Hadhb.
- cis,cis-myristo-5,8-dienoyl-CoA + FAD -> pmet_MA-R03284 in the mitochondria. (arm), encoded by Acad9 or Acadl or Acadm or Acadvl.
- 6.825e-06 prot_Q8JZN5 [cytosol] + pmet_MA-R03284 [mitochondria] -> FADH2 [mitochondria] + trans-2-cis,cis-5,8-tetradecatrienoyl-CoA [mitochondria]. (No1), encoded by Acad9.
- H2O [mitochondria] + trans-2-cis,cis-5,8-tetradecatrienoyl-CoA [mitochondria] + 4.9017e-08 prot_Q8BH95 [cytosol] + 4.9017e-08 prot_Q8BMS1 [cytosol] + 4.9017e-08 prot_Q9DBM2 [cytosol] -> 3(S)-hydroxy-(5Z,8Z)-tetradecadienoyl-CoA [mitochondria]. (No1), encoded by Echs1 and Ehhadh and Hadha.
- 3(S)-hydroxy-(5Z,8Z)-tetradecadienoyl-CoA [mitochondria] + NAD+ [mitochondria] + 1.5288e-07 prot_Q8BMS1 [cytosol] + 1.5288e-07 prot_O08756 [cytosol] + 1.5288e-07 prot_Q61425 [cytosol] -> 3-oxo-cis,cis-5,8-tetradecadienoyl-CoA [mitochondria] + H+ [mitochondria] + NADH [mitochondria]. (No1), encoded by Hadh and Hadha and Hsd17b10.
- 3-oxo-cis,cis-5,8-tetradecadienoyl-CoA [mitochondria] + CoA [mitochondria] + 1.8769e-05 prot_Q8BMS1 [cytosol] + 1.8769e-05 prot_Q8BWT1 [cytosol] + 1.8769e-05 prot_Q99JY0 [cytosol] -> acetyl-CoA [mitochondria] + cis,cis-3,6-dodecadienoyl-CoA [mitochondria]. (No1), encoded by Acaa2 and Hadha and Hadhb.
- cis,cis-3,6-dodecadienoyl-CoA -> pmet_MA-R03288 in the mitochondria. (arm), encoded by Ech1 or Eci1 or Eci2 or Ehhadh.
- 5.6805e-08 prot_O35459 [cytosol] + pmet_MA-R03288 [mitochondria] -> trans,cis-lauro-2,6-dienoyl-CoA [mitochondria]. (No1), encoded by Ech1.
- H2O [mitochondria] + trans,cis-lauro-2,6-dienoyl-CoA [mitochondria] + 4.9017e-08 prot_Q8BH95 [cytosol] + 4.9017e-08 prot_Q8BMS1 [cytosol] + 4.9017e-08 prot_Q9DBM2 [cytosol] -> (3S)-3-hydroxydodec-cis-6-enoyl-CoA [mitochondria]. (No1), encoded by Echs1 and Ehhadh and Hadha.
- (3S)-3-hydroxydodec-cis-6-enoyl-CoA [mitochondria] + NAD+ [mitochondria] + 1.5288e-07 prot_Q8BMS1 [cytosol] + 1.5288e-07 prot_O08756 [cytosol] + 1.5288e-07 prot_Q61425 [cytosol] -> 3-oxolaur-6-cis-enoyl-CoA [mitochondria] + H+ [mitochondria] + NADH [mitochondria]. (No1), encoded by Hadh and Hadha and Hsd17b10.
- 3-oxolaur-6-cis-enoyl-CoA [mitochondria] + CoA [mitochondria] + 1.8769e-05 prot_Q8BMS1 [cytosol] + 1.8769e-05 prot_Q8BWT1 [cytosol] + 1.8769e-05 prot_Q99JY0 [cytosol] -> 4-cis-decenoyl-CoA [mitochondria] + acetyl-CoA [mitochondria]. (No1), encoded by Acaa2 and Hadha and Hadhb.
- 4-cis-decenoyl-CoA + FAD -> pmet_MA-R03294 in the mitochondria. (arm), encoded by Acad9 or Acadl or Acadm or Acadvl.
- 6.825e-06 prot_Q8JZN5 [cytosol] + pmet_MA-R03294 [mitochondria] -> 2-trans-4-cis-decadienoyl-CoA [mitochondria] + FADH2 [mitochondria]. (No1), encoded by Acad9.
- 2-trans-4-cis-decadienoyl-CoA + H+ + NADH -> pmet_MA-R03296 in the mitochondria. (arm), encoded by Decr1 or Decr2.
- 4.9603e-05 prot_Q9CQ62 [cytosol] + pmet_MA-R03296 [mitochondria] -> NAD+ [mitochondria] + trans-3-decenoyl-CoA [mitochondria]. (No1), encoded by Decr1.
- trans-3-decenoyl-CoA -> pmet_MA-R03298_REV in the mitochondria. (reversible) (arm), encoded by Eci1 or Eci2.
- 5.144e-07 prot_P42125 [cytosol] + pmet_MA-R03298_REV [mitochondria] -> (2E)-decenoyl-CoA [mitochondria]. (reversible) (No1), encoded by Eci1.
- (2E)-decenoyl-CoA -> pmet_MA-R03298 in the mitochondria. (arm), encoded by Eci1 or Eci2.
- 5.144e-07 prot_P42125 [cytosol] + pmet_MA-R03298 [mitochondria] -> trans-3-decenoyl-CoA [mitochondria]. (No1), encoded by Eci1.
- 5.144e-07 prot_Q9WUR2 [cytosol] + pmet_MA-R03298 [mitochondria] -> trans-3-decenoyl-CoA [mitochondria]. (No2), encoded by Eci2.
- 5.144e-07 prot_Q9WUR2 [cytosol] + pmet_MA-R03298_REV [mitochondria] -> (2E)-decenoyl-CoA [mitochondria]. (reversible) (No2), encoded by Eci2.
- 4.9603e-05 prot_Q9WV68 [cytosol] + pmet_MA-R03296 [mitochondria] -> NAD+ [mitochondria] + trans-3-decenoyl-CoA [mitochondria]. (No2), encoded by Decr2.
- 5.144e-05 prot_P51174 [cytosol] + pmet_MA-R03294 [mitochondria] -> 2-trans-4-cis-decadienoyl-CoA [mitochondria] + FADH2 [mitochondria]. (No2), encoded by Acadl.
- 7.7809e-06 prot_P45952 [cytosol] + pmet_MA-R03294 [mitochondria] -> 2-trans-4-cis-decadienoyl-CoA [mitochondria] + FADH2 [mitochondria]. (No3), encoded by Acadm.
- 6.825e-06 prot_P50544 [cytosol] + pmet_MA-R03294 [mitochondria] -> 2-trans-4-cis-decadienoyl-CoA [mitochondria] + FADH2 [mitochondria]. (No4), encoded by Acadvl.
- 5.144e-07 prot_P42125 [cytosol] + pmet_MA-R03288 [mitochondria] -> trans,cis-lauro-2,6-dienoyl-CoA [mitochondria]. (No2), encoded by Eci1.
- 5.144e-07 prot_Q9WUR2 [cytosol] + pmet_MA-R03288 [mitochondria] -> trans,cis-lauro-2,6-dienoyl-CoA [mitochondria]. (No3), encoded by Eci2.
- 4.9017e-08 prot_Q9DBM2 [cytosol] + pmet_MA-R03288 [mitochondria] -> trans,cis-lauro-2,6-dienoyl-CoA [mitochondria]. (No4), encoded by Ehhadh.
- 5.144e-05 prot_P51174 [cytosol] + pmet_MA-R03284 [mitochondria] -> FADH2 [mitochondria] + trans-2-cis,cis-5,8-tetradecatrienoyl-CoA [mitochondria]. (No2), encoded by Acadl.
- 7.7809e-06 prot_P45952 [cytosol] + pmet_MA-R03284 [mitochondria] -> FADH2 [mitochondria] + trans-2-cis,cis-5,8-tetradecatrienoyl-CoA [mitochondria]. (No3), encoded by Acadm.
- 6.825e-06 prot_P50544 [cytosol] + pmet_MA-R03284 [mitochondria] -> FADH2 [mitochondria] + trans-2-cis,cis-5,8-tetradecatrienoyl-CoA [mitochondria]. (No4), encoded by Acadvl.
- 5.144e-05 prot_P51174 [cytosol] + pmet_MA-R03280 [mitochondria] -> FADH2 [mitochondria] + trans,cis,cis-2,7,10-hexadecatrienoyl-CoA [mitochondria]. (No2), encoded by Acadl.
- 7.7809e-06 prot_P45952 [cytosol] + pmet_MA-R03280 [mitochondria] -> FADH2 [mitochondria] + trans,cis,cis-2,7,10-hexadecatrienoyl-CoA [mitochondria]. (No3), encoded by Acadm.
- 6.825e-06 prot_P50544 [cytosol] + pmet_MA-R03280 [mitochondria] -> FADH2 [mitochondria] + trans,cis,cis-2,7,10-hexadecatrienoyl-CoA [mitochondria]. (No4), encoded by Acadvl.
- 5.144e-05 prot_P51174 [cytosol] + pmet_MA-R03275 [mitochondria] -> FADH2 [mitochondria] + trans,cis,cis-2,9,12-octadecatrienoyl-CoA [mitochondria]. (No2), encoded by Acadl.
- 7.7809e-06 prot_P45952 [cytosol] + pmet_MA-R03275 [mitochondria] -> FADH2 [mitochondria] + trans,cis,cis-2,9,12-octadecatrienoyl-CoA [mitochondria]. (No3), encoded by Acadm.
- 6.825e-06 prot_P50544 [cytosol] + pmet_MA-R03275 [mitochondria] -> FADH2 [mitochondria] + trans,cis,cis-2,9,12-octadecatrienoyl-CoA [mitochondria]. (No4), encoded by Acadvl.

Genes: Acad9, Acadl, Acadm, Acadvl, Echs1, Ehhadh, Hadha, Hadh, Hsd17b10, Acaa2, Hadhb, Ech1, Eci1, Eci2, Decr1, Decr2